Path2Models BMID000000140321: Indole alkaloid biosynthesis
Organism: Marinithermus hydrothermalis (strain DSM 14884 / JCM 11576 / T1)
1 reaction and 1 gene.
The model assigns no subsystems; reactions are grouped by the KEGG pathway of their KEGG reaction, so a group may be only a fragment of its pathway. Arrows are two-way because the pipeline did not curate directions.

1. L-Tryptophan decarboxy-lyase, EC 4.1.1.28
   H(+) + L-tryptophan zwitterion ⇌ CO(2) + tryptaminium  (intracellular)
   Genes: MetaCyc_GHEE_1980_MONOMER